Transport, extracellular in an organism or community that the file does not name
Subsystem of model (lightning-sagar/NRNB_demo), a genome-scale metabolic model of an organism or community that the file does not name. It holds 17 reactions and 12 genes.
The model file names no subsystems; reactions are grouped by the subsystem or pathway that their identifiers have in BiGG, VMH, KEGG or MetaCyc, so a group may be only a fragment of its pathway.

1. N-acetyl-D-mannosamine transport via PTS
   N-Acetyl-D-mannosamine [extracellular space] + Phosphoenolpyruvate [cytosol] → N-Acetyl-D-mannosamine 6-phosphate [cytosol] + Pyruvate [cytosol]
   Genes: NC_000913_3_2352

2. L arganine reversible transport via proton symport
   L-Arginine [extracellular space] + H+ [extracellular space] → L-Arginine [cytosol] + H+ [cytosol]
   Genes: NC_000913_3_477

3. ARGtiDF
   L-Arginine [extracellular space] ⇌ L-Arginine [cytosol]
   Genes: NC_000913_3_477

4. Benzoate transport (diffusion)
   Benzoate [extracellular space] ⇌ Benzoate [cytosol]
   Genes: none (spontaneous)

5. CO2 transporter via diffusion
   CO2 [extracellular space] ⇌ CO2 [cytosol]
   Genes: none (spontaneous)

6. L cysteine reversible transport via proton symport
   L-Cysteine [extracellular space] + H+ [extracellular space] → L-Cysteine [cytosol] + H+ [cytosol]
   Genes: NC_000913_3_1707

7. Iron  II  transport
   Fe2+ [extracellular space] → Fe2+ [cytosol]
   Genes: NC_000913_3_2478 or NC_000913_3_3337 or NC_000913_3_3438

8. Fructose transport via PEP:Pyr PTS (f6p generating)
   D-Fructose [extracellular space] + Phosphoenolpyruvate [cytosol] → D-Fructose 6-phosphate [cytosol] + Pyruvate [cytosol]
   Genes: NC_000913_3_2356 or NC_000913_3_3820 or NC_000913_3_3821

9. Glyceraldehyde facilitated diffusion
   D-Glyceraldehyde [extracellular space] ⇌ D-Glyceraldehyde [cytosol]
   Genes: NC_000913_3_2720

10. Glycerol transport via channel
   Glycerol [cytosol] ⇌ Glycerol [extracellular space]
   Genes: NC_000913_3_2720

11. Guanine transport
   Guanine [extracellular space] ⇌ Guanine [cytosol]
   Genes: NC_000913_3_464

12. H2O transport via diffusion
   H2O [extracellular space] ⇌ H2O [cytosol]
   Genes: none (spontaneous)

13. LYStiDF
   L-Lysine [extracellular space] ⇌ L-Lysine [cytosol]
   Genes: NC_000913_3_477

14. Ornithine transport via diffusion
   Ornithine [extracellular space] ⇌ Ornithine [cytosol]
   Genes: NC_000913_3_477

15. Spermidine transport in via proton antiport
   H+ [extracellular space] + Spermidine [cytosol] → H+ [cytosol] + Spermidine [extracellular space]
   Genes: NC_000913_3_419

16. Thymine reversible transport via facilated diffusion
   Thymine [extracellular space] ⇌ Thymine [cytosol]
   Genes: NC_000913_3_464

17. Uracil transport via facilated diffusion
   Uracil [extracellular space] ⇌ Uracil [cytosol]
   Genes: NC_000913_3_464